1897028.0 (lanl/friendlyNets): Purine metabolism
Organism: Firmicutes bacterium CAG:129_59_24
57 reactions and 41 genes.
The model file names no subsystems; reactions are grouped by the subsystem or pathway that their identifiers have in BiGG, VMH, KEGG or MetaCyc, so a group may be only a fragment of its pathway.

1. XTP pyrophosphohydrolase, EC 3.6.1.-, 3.6.1.19, 3.6.1.66
   XTP + H2O => XMP + PPi + 2 H+  (cytosol)
   Genes: OLA27799.1

2. Xanthosine-5'-phosphate:L-glutamine amido-ligase (AMP-forming), EC 6.3.5.2
   L-Glutamine + H2O + ATP + XMP => PPi + AMP + L-Glutamate + 3 H+ + GMP  (cytosol)
   Genes: OLA27966.1 or OLA27966.1

3. Guanosine 5'-monophosphate phosphohydrolase, EC 3.1.3.5
   GMP + H2O => Guanosine + Phosphate  (cytosol)
   Genes: OLA27770.1

4. guanosine:phosphate alpha-D-ribosyltransferase, EC 2.4.2.1, 2.4.2.15
   Phosphate + Guanosine <=> Guanine + Ribose 1-phosphate  (cytosol)
   Genes: OLA26217.1 or OLA27495.1

5. GMP:diphosphate 5-phospho-alpha-D-ribosyltransferase, EC 2.4.2.22, 2.4.2.7, 2.4.2.8
   PRPP + Guanine => PPi + H+ + GMP  (cytosol)
   Genes: OLA26979.1

6. ATP:GMP phosphotransferase, EC 2.7.4.8
   ATP + H+ + GMP <=> ADP + GDP  (cytosol)
   Genes: OLA27654.1

7. Deoxyguanosine:orthophosphate ribosyltransferase, EC 2.4.2.1, 2.4.2.4
   Phosphate + Deoxyguanosine <=> Guanine + deoxyribose-1-phosphate  (cytosol)
   Genes: OLA26217.1 or OLA27495.1

8. Guanine aminohydrolase, EC 3.5.4.3
   H2O + H+ + Guanine => NH3 + XAN  (cytosol)
   Genes: OLA27783.1

9. hypoxanthine:NAD+ oxidoreductase, EC 1.17.1.4
   NAD + H2O + HYXN <=> NADH + XAN + H+  (cytosol)
   Genes: OLA27724.1 or OLA27721.1 or OLA27744.1 or OLA27402.1 or OLA27407.1 or OLA27719.1 or OLA27408.1 or OLA27743.1 or OLA27720.1 or OLA27742.1 or OLA27743.1

10. xanthine:NAD+ oxidoreductase, EC 1.1.1.204, 1.17.1.4
   H2O + NAD + XAN => Urate + NADH + H+  (cytosol)
   Genes: (OLA27724.1 or OLA27721.1 or OLA27744.1 or OLA27402.1 or OLA27407.1) and (OLA27719.1 or OLA27408.1 or OLA27743.1) and (OLA27720.1 or OLA27742.1 or OLA27743.1)

11. XMP:pyrophosphate phosphoribosyltransferase, EC 2.4.2.22, 2.4.2.8
   PRPP + XAN => PPi + H+ + XMP  (cytosol)
   Genes: OLA25871.1

12. Xanthosine 5'-phosphate phosphohydrolase, EC 3.1.3.5
   H2O + XMP => Xanthosine + Phosphate  (cytosol)
   Genes: OLA27770.1

13. Xanthosine:orthophosphate ribosyltransferase, EC 2.4.2.-, 2.4.2.1
   Phosphate + Xanthosine <=> XAN + Ribose 1-phosphate  (cytosol)
   Genes: OLA26217.1 or OLA27495.1

14. inosine:phosphate alpha-D-ribosyltransferase, EC 2.4.2.1, 2.4.2.15
   Phosphate + Inosine <=> Ribose 1-phosphate + HYXN  (cytosol)
   Genes: OLA26217.1 or OLA27495.1

15. IMP:diphosphate phospho-D-ribosyltransferase, EC 2.4.2.8
   PRPP + HYXN => PPi + H+ + IMP  (cytosol)
   Genes: OLA26979.1

16. IMP:L-aspartate ligase (GDP-forming), EC 6.3.4.4
   GTP + L-Aspartate + IMP => Phosphate + GDP + 2 H+ + Adenylosuccinate  (cytosol)
   Genes: OLA26125.1

17. N6-(1,2-dicarboxyethyl)AMP AMP-lyase (fumarate-forming), EC 4.3.2.2
   Adenylosuccinate <=> Fumarate + AMP  (cytosol)
   Genes: OLA26124.1 or OLA26124.1

18. 1-(5'-Phosphoribosyl)-5-amino-4-(N-succinocarboxamide)-imidazole AMP-lyase, EC 4.3.2.2
   SAICAR <=> AICAR + H+ + Fumarate  (cytosol)
   Genes: OLA26124.1

19. 10-Formyltetrahydrofolate:5'-phosphoribosyl-5-amino-4-imidazolecarboxamide formyltransferase, EC 2.1.2.3
   10-Formyltetrahydrofolate + AICAR <=> Tetrahydrofolate + FAICAR  (cytosol)
   Genes: OLA26009.1

20. 10-Formyltetrahydrofolate:5'-phosphoribosylglycinamide formyltransferase, EC 2.1.2.2
   10-Formyltetrahydrofolate + GAR <=> H+ + Tetrahydrofolate + N-Formyl-GAR  (cytosol)
   Genes: OLA26007.1

21. 5'-Phosphoribosylformylglycinamide:L-glutamine amido-ligase (ADP-forming), EC 6.3.5.3
   H2O + ATP + L-Glutamine + N-Formyl-GAR => ADP + Phosphate + L-Glutamate + H+ + 5'-Phosphoribosylformylglycinamidine  (cytosol)
   Genes: OLA26011.1 and OLA26011.1

22. 2-(Formamido)-N1-(5-phosphoribosyl)acetamidine cyclo-ligase (ADP-forming), EC 6.3.3.1
   5'-Phosphoribosylformylglycinamidine + ATP => AIR + ADP + Phosphate + H+  (cytosol)
   Genes: OLA26006.1

23. IMP 1,2-hydrolase (decyclizing), EC 2.1.2.3, 3.5.4.10
   H2O + IMP <=> FAICAR  (cytosol)
   Genes: OLA26008.1

24. Inosine 5'-monophosphate phosphohydrolase, EC 3.1.3.5, 3.1.3.99
   H2O + IMP => Phosphate + Inosine  (cytosol)
   Genes: OLA27770.1

25. IMP:NAD+ oxidoreductase, EC 1.1.1.205
   H2O + NAD + IMP <=> NADH + H+ + XMP  (cytosol)
   Genes: OLA26012.1

26. Deoxyinosine:orthophosphate ribosyltransferase, EC 2.4.2.1, 2.4.2.4
   Deoxyinosine + Phosphate <=> HYXN + deoxyribose-1-phosphate  (cytosol)
   Genes: OLA26217.1 or OLA27495.1

27. Deoxyadenosine:orthophosphate ribosyltransferase, EC 2.4.2.1
   Deoxyadenosine + Phosphate <=> deoxyribose-1-phosphate + Adenine  (cytosol)
   Genes: OLA26217.1 or OLA27495.1

28. Adenosine:phosphate alpha-D-ribosyltransferase, EC 2.4.2.1
   Phosphate + Adenosine <=> Adenine + Ribose 1-phosphate  (cytosol)
   Genes: OLA26217.1 or OLA27495.1

29. AMP phosphoribohydrolase, EC 3.2.2.4
   ribose-5-phosphate + Adenine => H2O + AMP  (cytosol)

30. guanosine-3',5'-bis(diphosphate) 3'-diphosphohydrolase, EC 3.1.7.2
   Guanosine 3',5'-bis(diphosphate) + H2O => GDP + PPi  (cytosol)
   Genes: OLA27494.1

31. Inosine 5'-triphosphate pyrophosphohydrolase, EC 3.6.1.-, 3.6.1.19, 3.6.1.8
   ITP + H2O => PPi + 2 H+ + IMP  (cytosol)
   Genes: OLA27799.1

32. ATP:AMP phosphotransferase, EC 2.7.4.3
   ATP + AMP + H+ <=> 2 ADP  (cytosol)
   Genes: OLA25819.1

33. 2'-Deoxyguanosine 5'-triphosphate:oxydized-thioredoxin 2'-oxidoreductase, EC 1.17.4.2
   GTP + trdrd => dGTP + H2O + trdox  (cytosol)
   Genes: OLA26126.1

34. dGTP triphosphohydrolase, EC 3.1.5.1
   H2O + dGTP <=> Triphosphate + Deoxyguanosine  (cytosol)
   Genes: OLA27558.1

35. 2'-Deoxyguanosine 5'-triphosphate diphosphohydrolase, EC 3.6.1.-, 3.6.1.19
   H2O + dGTP => PPi + 2 H+ + dGMP  (cytosol)
   Genes: OLA27430.1

36. 2'-Deoxyguanosine 5'-monophosphate phosphohydrolase, EC 3.1.3.5
   dGMP + H2O => Deoxyguanosine + Phosphate  (cytosol)
   Genes: OLA27770.1

37. ATP:(d)GMP phosphotransferase, EC 2.7.4.12, 2.7.4.8
   ATP + H+ + dGMP <=> dGDP + ADP  (cytosol)
   Genes: OLA27654.1

38. 5-phosphoribosylamine:diphosphate phospho-alpha-D-ribosyltransferase (glutamate-amidating), EC 2.4.2.14
   H2O + L-Glutamine + PRPP => 5-Phosphoribosylamine + PPi + L-Glutamate + H+  (cytosol)
   Genes: OLA26005.1

39. 5-Phospho-D-ribosylamine:glycine ligase (ADP-forming), EC 6.3.4.13
   ATP + Glycine + 5-Phosphoribosylamine => ADP + Phosphate + H+ + GAR  (cytosol)
   Genes: OLA26010.1

40. Adenosine 5'-monophosphate phosphohydrolase, EC 3.1.3.5
   H2O + AMP => Adenosine + Phosphate  (cytosol)
   Genes: OLA27770.1

41. ATP:adenosine 5'-phosphotransferase, EC 2.7.1.20, 2.7.1.74
   ATP + Adenosine => ADP + AMP + H+  (cytosol)

42. 5-carboxyamino-1-(5-phospho-D-ribosyl)imidazole carboxymutase, EC 5.4.99.18
   5-phosphoribosyl-5-carboxyaminoimidazole <=> 5'-Phosphoribosyl-4-carboxy-5-aminoimidazole  (cytosol)
   Genes: OLA26003.1

43. 1-(5-Phosphoribosyl)-5-amino-4-carboxyimidazole:L-aspartate ligase (ADP-forming), EC 6.3.2.6
   5'-Phosphoribosyl-4-carboxy-5-aminoimidazole + ATP + L-Aspartate => SAICAR + ADP + Phosphate + H+  (cytosol)
   Genes: OLA26004.1

44. ADPribose ribophosphohydrolase, EC 3.6.1.-, 3.6.1.13, 3.6.1.21
   ADPribose + H2O => AMP + 2 H+ + ribose-5-phosphate  (cytosol)
   Genes: OLA27552.1

45. ATP:GTP 3'-diphosphotransferase, EC 2.7.6.5
   ATP + GTP => Guanosine 5'-triphosphate,3'-diphosphate + AMP + 2 H+  (cytosol)
   Genes: OLA27494.1 or OLA26798.1

46. GTP phosphohydrolase (vesicle-releasing), EC 3.6.1.15, 3.6.1.5, 3.6.5.1
   H2O + GTP => Phosphate + GDP + H+  (cytosol)
   Genes: OLA27645.1

47. GTP diphosphohydrolase (diphosphate-forming), EC 3.6.1.19, 3.6.1.8
   H2O + GTP => PPi + 2 H+ + GMP  (cytosol)
   Genes: OLA27430.1

48. 2'-Deoxyguanosine 5'-diphosphate:oxidized-thioredoxin 2'-oxidoreductase, EC 1.17.4.1
   GDP + trdrd => H2O + dGDP + trdox  (cytosol)
   Genes: OLA27852.1

49. ATP:carbamate phosphotransferase, EC 2.7.2.2
   ATP + CO2 + NH3 <=> ADP + 2 H+ + Carbamoylphosphate  (cytosol)
   Genes: OLA27778.1

50. ATP diphosphohydrolase (diphosphate-forming), EC 3.6.1.8
   H2O + ATP => PPi + AMP + 2 H+  (cytosol)
   Genes: OLA27430.1

51. 2'-Deoxyinosine-5'-triphosphate pyrophosphohydrolase, EC 3.6.1.-, 3.6.1.19
   dITP + H2O => dIMP + PPi + 2 H+  (cytosol)
   Genes: OLA27799.1

52. 2'-Deoxyadenosine 5'-triphosphate:oxydized-thioredoxin 2'-oxidoreductase, EC 1.17.4.2
   ATP + trdrd => H2O + dATP + trdox  (cytosol)
   Genes: OLA26126.1

53. rxn04457
   5-Hydroxy-2-oxo-4-ureido-2,5-dihydro-1H-imidazole-5-carboxylate => (R)-Allantoin + CO2  (cytosol)

54. ATP:GDP phosphotransferase, EC 2.7.4.6
   ATP + GDP => ADP + GTP  (cytosol)

55. ATP:dAMP phosphotransferase, EC 2.7.4.11, 2.7.4.3
   dAMP + ATP + H+ <=> ADP + dADP  (cytosol)
   Genes: OLA25819.1

56. 2'-Deoxyadenosine 5'-monophosphate phosphohydrolase, EC 3.1.3.5
   H2O + dAMP => Phosphate + Deoxyadenosine  (cytosol)
   Genes: OLA27770.1

57. ATP:deoxyadenosine 5'-phosphotransferase, EC 2.7.1.76
   ATP + Deoxyadenosine => ADP + H+ + dAMP  (cytosol)